Pentose phosphate pathway in Actinomyces timonensis DSM 23838
Subsystem of 521393.3 (emmamglass/ProbioticsAndWomensHealth), a genome-scale metabolic model of Actinomyces timonensis DSM 23838. It holds 16 reactions and 22 genes.
The model file names no subsystems; reactions are grouped by the subsystem or pathway that their identifiers have in BiGG, VMH, KEGG or MetaCyc, so a group may be only a fragment of its pathway.
Gene identifiers with a prefix, such as actc:CHIBA101_1233, appear to be sequence matches in KEGG and can belong to other species.

1. 6-phosphoglucose dehydrogenase, EC 1.1.1.49
   beta-D-Glucose 6-phosphate + NADP ⇌ 6-phospho-D-glucono-1-5-lactone + NADPH + H+  (cytosol)
   Genes: actc:CHIBA101_1233

2. 6-Phosphogluconolactonase, EC 3.1.1.31
   H2O + 6-phospho-D-glucono-1-5-lactone ⇌ H+ + 6-Phospho-D-gluconate  (cytosol)
   Genes: actc:CHIBA101_1231

3. Phosphogluconate Dehydrogenase (Decarboxylating), EC 1.1.1.351, 1.1.1.44
   NADP + 6-Phospho-D-gluconate ⇌ NADPH + D-Ribulose5-phosphate + CO2  (cytosol)
   Genes: actc:CHIBA101_1234 or mkr:MKOR_00050 or snu:SPNA45_01674

4. 5-phosphoribose isomerase, EC 5.3.1.6
   ribose-5-phosphate ⇌ D-Ribulose5-phosphate  (cytosol)
   Genes: aos:AXE84_06960 or actc:CHIBA101_0520 or actp:B6G06_02240

5. Erythrose-4-Phosphate Epimerase, EC 5.1.3.1
   D-Ribulose5-phosphate ⇌ D-Xylulose5-phosphate  (cytosol)
   Genes: actc:CHIBA101_1283

6. Transketolase, EC 2.2.1.1
   alpha-D-Ribose 5-phosphate + D-Xylulose5-phosphate ⇌ Glyceraldehyde3-phosphate + Sedoheptulose7-phosphate  (cytosol)
   Genes: apv:Apar_0129 or actc:CHIBA101_0519

7. D-Fructose 6-phosphate:D-glyceraldehyde-3-phosphate glycolaldehyde transferase, EC 2.2.1.1
   D-Xylulose5-phosphate + D-Erythrose4-phosphate ⇌ 6-O-phosphonato-beta-D-fructofuranose + Glyceraldehyde3-phosphate  (cytosol)
   Genes: apv:Apar_0129 or actc:CHIBA101_0519

8. Transaldolase, EC 2.2.1.2
   Glyceraldehyde3-phosphate + Sedoheptulose7-phosphate ⇌ D-fructose-6-phosphate + D-Erythrose4-phosphate  (cytosol)
   Genes: actp:B6G06_06860

9. 6-phospho-D-gluconate:NADP+ 2-oxidoreductase, EC 1.1.1.43
   NADP + 6-Phospho-D-gluconate ⇌ 6-Phospho-2-dehydro-D-gluconate + NADPH + H+  (cytosol)
   Genes: svc:STVA_44280

10. 6-Phospho-2-dehydro-D-gluconate:NAD+ 2-oxidoreductase, EC 1.1.1.43
   NAD + 6-Phospho-D-gluconate ⇌ 6-Phospho-2-dehydro-D-gluconate + NADH + H+  (cytosol)
   Genes: svc:STVA_44280

11. Ribokinase, EC 2.7.1.15
   ATP + D-Ribose ⇌ ADP + H+ + ribose-5-phosphate  (cytosol)
   Genes: sera:Ser39006_001455 or actc:CHIBA101_2316 or psee:FRP1_20565 or mbj:KQ51_01759

12. 5-phosphoribose pyrophosphorylase, EC 2.7.6.1
   ATP + ribose-5-phosphate ⇌ AMP + H+ + PRPP  (cytosol)
   Genes: actc:CHIBA101_2147

13. Deoxyribokinase, EC 2.7.1.15
   deoxyribose-5-phosphate + ADP + H+ ⇌ Thyminose + ATP  (cytosol)
   Genes: sera:Ser39006_001455 or actc:CHIBA101_2316 or psee:FRP1_20565 or mbj:KQ51_01759

14. Phosphoglucomutase, EC 5.4.2.2, 5.4.2.7
   Ribose 1-phosphate ⇌ alpha-D-Ribose 5-phosphate  (cytosol)
   Genes: stur:STURON_00823 or actc:CHIBA101_0049

15. ATP:2-dehydro-3-deoxy-D-gluconate 6-phosphotransferase, EC 2.7.1.45
   2-keto-3-deoxygluconate + ATP ⇌ 2-Dehydro-3-deoxy-D-galactonate 6-phosphate + ADP + H+  (cytosol)
   Genes: actc:CHIBA101_0542

16. ATP:(R)-glycerate 2-phosphotransferase, EC 2.7.1.-, 2.7.1.165, 2.7.1.31
   Glycerate + ATP ⇌ ADP + H+ + 2-Phospho-D-glycerate  (cytosol)
   Genes: pacd:EGX94_07205